One subsystem of Model Exported from COBRA Toolbox (emilpaulitz/PCM), a genome-scale metabolic model of an organism or community that the file does not name: 5926 reactions and 125 genes (part 197 of 225).

5262. photosystem II, EC 1.10.3.9
   2 H2O, water [chloroplast] + 4 H+, proton [chloroplast] + 4 Photon [chloroplast] + 2 Plastoquinone-9 [chloroplast] + 0.00847227 prot_G00024 [chloroplast] + 0.00585607 prot_G00137 [chloroplast] + 0.00852701 prot_G00232 [chloroplast] + 0.0043989 prot_G00284 [chloroplast] + 0.00411388 prot_G00503 [chloroplast] + 0.00354605 prot_G00579 [chloroplast] + 0.0105973 prot_G00800 [chloroplast] + 0.00334461 prot_G00816 [chloroplast] + 0.00747528 prot_G01199 [chloroplast] + 0.0033811 prot_G01568 [chloroplast] + 0.0118793 prot_G01575 [chloroplast] + 0.0170967 prot_G01601 [chloroplast] + 0.0266649 prot_G01619 [chloroplast] + 0.0144323 prot_P56761 [chloroplast] + 0.00342562 prot_P56779 [chloroplast] + 0.00150243 prot_P56781 [chloroplast] + 0.0025454 prot_P56782 [chloroplast] + 0.00239724 prot_P56790 [chloroplast] + 0.00163125 prot_P60129 [chloroplast] + 0.00139477 prot_P61839 [chloroplast] + 0.00161446 prot_P62095 [chloroplast] + 0.00152104 prot_P62100 [chloroplast] + 0.00138054 prot_P62109 [chloroplast] + 0.00172321 prot_P62113 [chloroplast] -> O2, oxygen [chloroplast] + 4 H+, proton [thylakoidLumen] + 2 Plastoquinol-9 [chloroplast]
   Genes: ATTanz_1_CG10110 and ATTanz_1_CG10500 and ATTanz_1_CG10940 and ATTanz_1_CG11030 and ATTanz_1_1G15490 and ATTanz_1_1G42390 and ATTanz_1_1G59910 and ATTanz_1_1G70640 and ATTanz_1_2G14190 and ATTanz_1_2G29960 and ATTanz_1_3G30260 and ATTanz_1_3G46540 and ATTanz_1_4G14150 and AtCg00070 and AtCg00080 and AtCg00220 and AtCg00270 and AtCg00300 and AtCg00550 and AtCg00560 and AtCg00570 and AtCg00580 and AtCg00690 and AtCg00700
   KEGG R09503; MetaNetX MNXR112923

5263. photosystem II, EC 1.10.3.9
   2 H2O, water [chloroplast] + 4 H+, proton [chloroplast] + 4 Photon [chloroplast] + 2 Plastoquinone-9 [chloroplast] + 0.00847227 prot_G00024 [chloroplast] + 0.00585607 prot_G00137 [chloroplast] + 0.00852701 prot_G00232 [chloroplast] + 0.0043989 prot_G00284 [chloroplast] + 0.00411388 prot_G00503 [chloroplast] + 0.00354605 prot_G00579 [chloroplast] + 0.0105973 prot_G00800 [chloroplast] + 0.00334461 prot_G00816 [chloroplast] + 0.00747528 prot_G01199 [chloroplast] + 0.0118793 prot_G01575 [chloroplast] + 0.0266649 prot_G01619 [chloroplast] + 0.0033811 prot_G01636 [chloroplast] + 0.0170967 prot_G01639 [chloroplast] + 0.0144323 prot_P56761 [chloroplast] + 0.00342562 prot_P56779 [chloroplast] + 0.00150243 prot_P56781 [chloroplast] + 0.0025454 prot_P56782 [chloroplast] + 0.00239724 prot_P56790 [chloroplast] + 0.00163125 prot_P60129 [chloroplast] + 0.00139477 prot_P61839 [chloroplast] + 0.00161446 prot_P62095 [chloroplast] + 0.00152104 prot_P62100 [chloroplast] + 0.00138054 prot_P62109 [chloroplast] + 0.00172321 prot_P62113 [chloroplast] -> O2, oxygen [chloroplast] + 4 H+, proton [thylakoidLumen] + 2 Plastoquinol-9 [chloroplast]
   Genes: ATTanz_1_CG10110 and ATTanz_1_CG10500 and ATTanz_1_CG10930 and ATTanz_1_CG11040 and ATTanz_1_1G15490 and ATTanz_1_1G42390 and ATTanz_1_1G59910 and ATTanz_1_1G70640 and ATTanz_1_2G14190 and ATTanz_1_2G29960 and ATTanz_1_3G30260 and ATTanz_1_3G46540 and ATTanz_1_4G14150 and AtCg00070 and AtCg00080 and AtCg00220 and AtCg00270 and AtCg00300 and AtCg00550 and AtCg00560 and AtCg00570 and AtCg00580 and AtCg00690 and AtCg00700
   KEGG R09503; MetaNetX MNXR112923

5264. photosystem II, EC 1.10.3.9
   2 H2O, water [chloroplast] + 4 H+, proton [chloroplast] + 4 Photon [chloroplast] + 2 Plastoquinone-9 [chloroplast] + 0.00847227 prot_G00024 [chloroplast] + 0.00585607 prot_G00137 [chloroplast] + 0.00852701 prot_G00232 [chloroplast] + 0.0043989 prot_G00284 [chloroplast] + 0.00411388 prot_G00503 [chloroplast] + 0.00354605 prot_G00579 [chloroplast] + 0.0105973 prot_G00800 [chloroplast] + 0.00334461 prot_G00816 [chloroplast] + 0.00747528 prot_G01199 [chloroplast] + 0.0033811 prot_G01568 [chloroplast] + 0.0162694 prot_G01576 [chloroplast] + 0.0106965 prot_G01588 [chloroplast] + 0.0266649 prot_G01698 [chloroplast] + 0.0144323 prot_P56761 [chloroplast] + 0.00342562 prot_P56779 [chloroplast] + 0.00150243 prot_P56781 [chloroplast] + 0.0025454 prot_P56782 [chloroplast] + 0.00239724 prot_P56790 [chloroplast] + 0.00163125 prot_P60129 [chloroplast] + 0.00139477 prot_P61839 [chloroplast] + 0.00161446 prot_P62095 [chloroplast] + 0.00152104 prot_P62100 [chloroplast] + 0.00138054 prot_P62109 [chloroplast] + 0.00172321 prot_P62113 [chloroplast] -> O2, oxygen [chloroplast] + 4 H+, proton [thylakoidLumen] + 2 Plastoquinol-9 [chloroplast]
   Genes: ATTanz_1_CG10360 and ATTanz_1_CG10540 and ATTanz_1_CG10730 and ATTanz_1_CG10940 and ATTanz_1_1G15490 and ATTanz_1_1G42390 and ATTanz_1_1G59910 and ATTanz_1_1G70640 and ATTanz_1_2G14190 and ATTanz_1_2G29960 and ATTanz_1_3G30260 and ATTanz_1_3G46540 and ATTanz_1_4G14150 and AtCg00070 and AtCg00080 and AtCg00220 and AtCg00270 and AtCg00300 and AtCg00550 and AtCg00560 and AtCg00570 and AtCg00580 and AtCg00690 and AtCg00700
   KEGG R09503; MetaNetX MNXR112923

5265. photosystem II, EC 1.10.3.9
   2 H2O, water [chloroplast] + 4 H+, proton [chloroplast] + 4 Photon [chloroplast] + 2 Plastoquinone-9 [chloroplast] + 0.00847227 prot_G00024 [chloroplast] + 0.00585607 prot_G00137 [chloroplast] + 0.00852701 prot_G00232 [chloroplast] + 0.0043989 prot_G00284 [chloroplast] + 0.00411388 prot_G00503 [chloroplast] + 0.00354605 prot_G00579 [chloroplast] + 0.0105973 prot_G00800 [chloroplast] + 0.00334461 prot_G00816 [chloroplast] + 0.00747528 prot_G01199 [chloroplast] + 0.0162694 prot_G01576 [chloroplast] + 0.0118793 prot_G01589 [chloroplast] + 0.0266649 prot_G01619 [chloroplast] + 0.0033811 prot_G01636 [chloroplast] + 0.0144323 prot_P56761 [chloroplast] + 0.00342562 prot_P56779 [chloroplast] + 0.00150243 prot_P56781 [chloroplast] + 0.0025454 prot_P56782 [chloroplast] + 0.00239724 prot_P56790 [chloroplast] + 0.00163125 prot_P60129 [chloroplast] + 0.00139477 prot_P61839 [chloroplast] + 0.00161446 prot_P62095 [chloroplast] + 0.00152104 prot_P62100 [chloroplast] + 0.00138054 prot_P62109 [chloroplast] + 0.00172321 prot_P62113 [chloroplast] -> O2, oxygen [chloroplast] + 4 H+, proton [thylakoidLumen] + 2 Plastoquinol-9 [chloroplast]
   Genes: ATTanz_1_CG10300 and ATTanz_1_CG10500 and ATTanz_1_CG10730 and ATTanz_1_CG11040 and ATTanz_1_1G15490 and ATTanz_1_1G42390 and ATTanz_1_1G59910 and ATTanz_1_1G70640 and ATTanz_1_2G14190 and ATTanz_1_2G29960 and ATTanz_1_3G30260 and ATTanz_1_3G46540 and ATTanz_1_4G14150 and AtCg00070 and AtCg00080 and AtCg00220 and AtCg00270 and AtCg00300 and AtCg00550 and AtCg00560 and AtCg00570 and AtCg00580 and AtCg00690 and AtCg00700
   KEGG R09503; MetaNetX MNXR112923

5266. photosystem II, EC 1.10.3.9
   2 H2O, water [chloroplast] + 4 H+, proton [chloroplast] + 4 Photon [chloroplast] + 2 Plastoquinone-9 [chloroplast] + 0.00847227 prot_G00024 [chloroplast] + 0.00585607 prot_G00137 [chloroplast] + 0.00852701 prot_G00232 [chloroplast] + 0.0043989 prot_G00284 [chloroplast] + 0.00411388 prot_G00503 [chloroplast] + 0.00354605 prot_G00579 [chloroplast] + 0.0105973 prot_G00800 [chloroplast] + 0.00334461 prot_G00816 [chloroplast] + 0.00747528 prot_G01199 [chloroplast] + 0.0033811 prot_G01568 [chloroplast] + 0.0118793 prot_G01575 [chloroplast] + 0.0170967 prot_G01639 [chloroplast] + 0.0266649 prot_G01696 [chloroplast] + 0.0144323 prot_P56761 [chloroplast] + 0.00342562 prot_P56779 [chloroplast] + 0.00150243 prot_P56781 [chloroplast] + 0.0025454 prot_P56782 [chloroplast] + 0.00239724 prot_P56790 [chloroplast] + 0.00163125 prot_P60129 [chloroplast] + 0.00139477 prot_P61839 [chloroplast] + 0.00161446 prot_P62095 [chloroplast] + 0.00152104 prot_P62100 [chloroplast] + 0.00138054 prot_P62109 [chloroplast] + 0.00172321 prot_P62113 [chloroplast] -> O2, oxygen [chloroplast] + 4 H+, proton [thylakoidLumen] + 2 Plastoquinol-9 [chloroplast]
   Genes: ATTanz_1_CG10110 and ATTanz_1_CG10590 and ATTanz_1_CG10930 and ATTanz_1_CG10940 and ATTanz_1_1G15490 and ATTanz_1_1G42390 and ATTanz_1_1G59910 and ATTanz_1_1G70640 and ATTanz_1_2G14190 and ATTanz_1_2G29960 and ATTanz_1_3G30260 and ATTanz_1_3G46540 and ATTanz_1_4G14150 and AtCg00070 and AtCg00080 and AtCg00220 and AtCg00270 and AtCg00300 and AtCg00550 and AtCg00560 and AtCg00570 and AtCg00580 and AtCg00690 and AtCg00700
   KEGG R09503; MetaNetX MNXR112923

5267. photosystem II, EC 1.10.3.9
   2 H2O, water [chloroplast] + 4 H+, proton [chloroplast] + 4 Photon [chloroplast] + 2 Plastoquinone-9 [chloroplast] + 0.00847227 prot_G00024 [chloroplast] + 0.00585607 prot_G00137 [chloroplast] + 0.00852701 prot_G00232 [chloroplast] + 0.0043989 prot_G00284 [chloroplast] + 0.00411388 prot_G00503 [chloroplast] + 0.00354605 prot_G00579 [chloroplast] + 0.0105973 prot_G00800 [chloroplast] + 0.00334461 prot_G00816 [chloroplast] + 0.00747528 prot_G01199 [chloroplast] + 0.0162694 prot_G01576 [chloroplast] + 0.0033811 prot_G01664 [chloroplast] + 0.0266649 prot_G01698 [chloroplast] + 0.0118793 prot_G01726 [chloroplast] + 0.0144323 prot_P56761 [chloroplast] + 0.00342562 prot_P56779 [chloroplast] + 0.00150243 prot_P56781 [chloroplast] + 0.0025454 prot_P56782 [chloroplast] + 0.00239724 prot_P56790 [chloroplast] + 0.00163125 prot_P60129 [chloroplast] + 0.00139477 prot_P61839 [chloroplast] + 0.00161446 prot_P62095 [chloroplast] + 0.00152104 prot_P62100 [chloroplast] + 0.00138054 prot_P62109 [chloroplast] + 0.00172321 prot_P62113 [chloroplast] -> O2, oxygen [chloroplast] + 4 H+, proton [thylakoidLumen] + 2 Plastoquinol-9 [chloroplast]
   Genes: ATTanz_1_CG10040 and ATTanz_1_CG10540 and ATTanz_1_CG10730 and ATTanz_1_CG11260 and ATTanz_1_1G15490 and ATTanz_1_1G42390 and ATTanz_1_1G59910 and ATTanz_1_1G70640 and ATTanz_1_2G14190 and ATTanz_1_2G29960 and ATTanz_1_3G30260 and ATTanz_1_3G46540 and ATTanz_1_4G14150 and AtCg00070 and AtCg00080 and AtCg00220 and AtCg00270 and AtCg00300 and AtCg00550 and AtCg00560 and AtCg00570 and AtCg00580 and AtCg00690 and AtCg00700
   KEGG R09503; MetaNetX MNXR112923

5268. photosystem II, EC 1.10.3.9
   2 H2O, water [chloroplast] + 4 H+, proton [chloroplast] + 4 Photon [chloroplast] + 2 Plastoquinone-9 [chloroplast] + 0.00847227 prot_G00024 [chloroplast] + 0.00585607 prot_G00137 [chloroplast] + 0.00852701 prot_G00232 [chloroplast] + 0.0043989 prot_G00284 [chloroplast] + 0.00411388 prot_G00503 [chloroplast] + 0.00354605 prot_G00579 [chloroplast] + 0.00334461 prot_G00816 [chloroplast] + 0.00721216 prot_G01079 [chloroplast] + 0.0106338 prot_G01365 [chloroplast] + 0.0106965 prot_G01588 [chloroplast] + 0.0033811 prot_G01664 [chloroplast] + 0.0266649 prot_G01698 [chloroplast] + 0.0170967 prot_G01717 [chloroplast] + 0.0144323 prot_P56761 [chloroplast] + 0.00342562 prot_P56779 [chloroplast] + 0.00150243 prot_P56781 [chloroplast] + 0.0025454 prot_P56782 [chloroplast] + 0.00239724 prot_P56790 [chloroplast] + 0.00163125 prot_P60129 [chloroplast] + 0.00139477 prot_P61839 [chloroplast] + 0.00161446 prot_P62095 [chloroplast] + 0.00152104 prot_P62100 [chloroplast] + 0.00138054 prot_P62109 [chloroplast] + 0.00172321 prot_P62113 [chloroplast] -> O2, oxygen [chloroplast] + 4 H+, proton [thylakoidLumen] + 2 Plastoquinol-9 [chloroplast]
   Genes: ATTanz_1_CG10360 and ATTanz_1_CG10540 and ATTanz_1_CG11150 and ATTanz_1_CG11260 and ATTanz_1_1G15490 and ATTanz_1_1G42390 and ATTanz_1_1G59910 and ATTanz_1_1G70640 and ATTanz_1_2G14190 and ATTanz_1_2G29960 and ATTanz_1_3G30260 and ATTanz_1_4G28350 and ATTanz_1_5G66040 and AtCg00070 and AtCg00080 and AtCg00220 and AtCg00270 and AtCg00300 and AtCg00550 and AtCg00560 and AtCg00570 and AtCg00580 and AtCg00690 and AtCg00700
   KEGG R09503; MetaNetX MNXR112923

5269. photosystem II, EC 1.10.3.9
   2 H2O, water [chloroplast] + 4 H+, proton [chloroplast] + 4 Photon [chloroplast] + 2 Plastoquinone-9 [chloroplast] + 0.00847227 prot_G00024 [chloroplast] + 0.00585607 prot_G00137 [chloroplast] + 0.00852701 prot_G00232 [chloroplast] + 0.0043989 prot_G00284 [chloroplast] + 0.00411388 prot_G00503 [chloroplast] + 0.00354605 prot_G00579 [chloroplast] + 0.0105973 prot_G00800 [chloroplast] + 0.00334461 prot_G00816 [chloroplast] + 0.00747528 prot_G01199 [chloroplast] + 0.0162694 prot_G01576 [chloroplast] + 0.0106965 prot_G01588 [chloroplast] + 0.0033811 prot_G01636 [chloroplast] + 0.014829 prot_G01779 [chloroplast] + 0.0144323 prot_P56761 [chloroplast] + 0.00342562 prot_P56779 [chloroplast] + 0.00150243 prot_P56781 [chloroplast] + 0.0025454 prot_P56782 [chloroplast] + 0.00239724 prot_P56790 [chloroplast] + 0.00163125 prot_P60129 [chloroplast] + 0.00139477 prot_P61839 [chloroplast] + 0.00161446 prot_P62095 [chloroplast] + 0.00152104 prot_P62100 [chloroplast] + 0.00138054 prot_P62109 [chloroplast] + 0.00172321 prot_P62113 [chloroplast] -> O2, oxygen [chloroplast] + 4 H+, proton [thylakoidLumen] + 2 Plastoquinol-9 [chloroplast]
   Genes: ATTanz_1_CG10360 and ATTanz_1_CG10430 and ATTanz_1_CG10730 and ATTanz_1_CG11040 and ATTanz_1_1G15490 and ATTanz_1_1G42390 and ATTanz_1_1G59910 and ATTanz_1_1G70640 and ATTanz_1_2G14190 and ATTanz_1_2G29960 and ATTanz_1_3G30260 and ATTanz_1_3G46540 and ATTanz_1_4G14150 and AtCg00070 and AtCg00080 and AtCg00220 and AtCg00270 and AtCg00300 and AtCg00550 and AtCg00560 and AtCg00570 and AtCg00580 and AtCg00690 and AtCg00700
   KEGG R09503; MetaNetX MNXR112923

5270. photosystem II, EC 1.10.3.9
   2 H2O, water [chloroplast] + 4 H+, proton [chloroplast] + 4 Photon [chloroplast] + 2 Plastoquinone-9 [chloroplast] + 0.00847227 prot_G00024 [chloroplast] + 0.00585607 prot_G00137 [chloroplast] + 0.00852701 prot_G00232 [chloroplast] + 0.0043989 prot_G00284 [chloroplast] + 0.00411388 prot_G00503 [chloroplast] + 0.00354605 prot_G00579 [chloroplast] + 0.0105973 prot_G00800 [chloroplast] + 0.00334461 prot_G00816 [chloroplast] + 0.00747528 prot_G01199 [chloroplast] + 0.0033811 prot_G01568 [chloroplast] + 0.0162694 prot_G01576 [chloroplast] + 0.0118793 prot_G01589 [chloroplast] + 0.0266649 prot_G01696 [chloroplast] + 0.0144323 prot_P56761 [chloroplast] + 0.00342562 prot_P56779 [chloroplast] + 0.00150243 prot_P56781 [chloroplast] + 0.0025454 prot_P56782 [chloroplast] + 0.00239724 prot_P56790 [chloroplast] + 0.00163125 prot_P60129 [chloroplast] + 0.00139477 prot_P61839 [chloroplast] + 0.00161446 prot_P62095 [chloroplast] + 0.00152104 prot_P62100 [chloroplast] + 0.00138054 prot_P62109 [chloroplast] + 0.00172321 prot_P62113 [chloroplast] -> O2, oxygen [chloroplast] + 4 H+, proton [thylakoidLumen] + 2 Plastoquinol-9 [chloroplast]
   Genes: ATTanz_1_CG10300 and ATTanz_1_CG10590 and ATTanz_1_CG10730 and ATTanz_1_CG10940 and ATTanz_1_1G15490 and ATTanz_1_1G42390 and ATTanz_1_1G59910 and ATTanz_1_1G70640 and ATTanz_1_2G14190 and ATTanz_1_2G29960 and ATTanz_1_3G30260 and ATTanz_1_3G46540 and ATTanz_1_4G14150 and AtCg00070 and AtCg00080 and AtCg00220 and AtCg00270 and AtCg00300 and AtCg00550 and AtCg00560 and AtCg00570 and AtCg00580 and AtCg00690 and AtCg00700
   KEGG R09503; MetaNetX MNXR112923

5271. photosystem II, EC 1.10.3.9
   2 H2O, water [chloroplast] + 4 H+, proton [chloroplast] + 4 Photon [chloroplast] + 2 Plastoquinone-9 [chloroplast] + 0.00847227 prot_G00024 [chloroplast] + 0.00585607 prot_G00137 [chloroplast] + 0.00852701 prot_G00232 [chloroplast] + 0.0043989 prot_G00284 [chloroplast] + 0.00411388 prot_G00503 [chloroplast] + 0.00354605 prot_G00579 [chloroplast] + 0.0105973 prot_G00800 [chloroplast] + 0.00334461 prot_G00816 [chloroplast] + 0.00747528 prot_G01199 [chloroplast] + 0.0033811 prot_G01568 [chloroplast] + 0.0266649 prot_G01619 [chloroplast] + 0.0170967 prot_G01639 [chloroplast] + 0.0118793 prot_G01706 [chloroplast] + 0.0144323 prot_P56761 [chloroplast] + 0.00342562 prot_P56779 [chloroplast] + 0.00150243 prot_P56781 [chloroplast] + 0.0025454 prot_P56782 [chloroplast] + 0.00239724 prot_P56790 [chloroplast] + 0.00163125 prot_P60129 [chloroplast] + 0.00139477 prot_P61839 [chloroplast] + 0.00161446 prot_P62095 [chloroplast] + 0.00152104 prot_P62100 [chloroplast] + 0.00138054 prot_P62109 [chloroplast] + 0.00172321 prot_P62113 [chloroplast] -> O2, oxygen [chloroplast] + 4 H+, proton [thylakoidLumen] + 2 Plastoquinol-9 [chloroplast]
   Genes: ATTanz_1_CG10190 and ATTanz_1_CG10500 and ATTanz_1_CG10930 and ATTanz_1_CG10940 and ATTanz_1_1G15490 and ATTanz_1_1G42390 and ATTanz_1_1G59910 and ATTanz_1_1G70640 and ATTanz_1_2G14190 and ATTanz_1_2G29960 and ATTanz_1_3G30260 and ATTanz_1_3G46540 and ATTanz_1_4G14150 and AtCg00070 and AtCg00080 and AtCg00220 and AtCg00270 and AtCg00300 and AtCg00550 and AtCg00560 and AtCg00570 and AtCg00580 and AtCg00690 and AtCg00700
   KEGG R09503; MetaNetX MNXR112923

5272. photosystem II, EC 1.10.3.9
   2 H2O, water [chloroplast] + 4 H+, proton [chloroplast] + 4 Photon [chloroplast] + 2 Plastoquinone-9 [chloroplast] + 0.00847227 prot_G00024 [chloroplast] + 0.00585607 prot_G00137 [chloroplast] + 0.00852701 prot_G00232 [chloroplast] + 0.0043989 prot_G00284 [chloroplast] + 0.00411388 prot_G00503 [chloroplast] + 0.00354605 prot_G00579 [chloroplast] + 0.0105973 prot_G00800 [chloroplast] + 0.00334461 prot_G00816 [chloroplast] + 0.00747528 prot_G01199 [chloroplast] + 0.0033811 prot_G01568 [chloroplast] + 0.0170967 prot_G01717 [chloroplast] + 0.0118793 prot_G01726 [chloroplast] + 0.014829 prot_G01779 [chloroplast] + 0.0144323 prot_P56761 [chloroplast] + 0.00342562 prot_P56779 [chloroplast] + 0.00150243 prot_P56781 [chloroplast] + 0.0025454 prot_P56782 [chloroplast] + 0.00239724 prot_P56790 [chloroplast] + 0.00163125 prot_P60129 [chloroplast] + 0.00139477 prot_P61839 [chloroplast] + 0.00161446 prot_P62095 [chloroplast] + 0.00152104 prot_P62100 [chloroplast] + 0.00138054 prot_P62109 [chloroplast] + 0.00172321 prot_P62113 [chloroplast] -> O2, oxygen [chloroplast] + 4 H+, proton [thylakoidLumen] + 2 Plastoquinol-9 [chloroplast]
   Genes: ATTanz_1_CG10040 and ATTanz_1_CG10430 and ATTanz_1_CG10940 and ATTanz_1_CG11150 and ATTanz_1_1G15490 and ATTanz_1_1G42390 and ATTanz_1_1G59910 and ATTanz_1_1G70640 and ATTanz_1_2G14190 and ATTanz_1_2G29960 and ATTanz_1_3G30260 and ATTanz_1_3G46540 and ATTanz_1_4G14150 and AtCg00070 and AtCg00080 and AtCg00220 and AtCg00270 and AtCg00300 and AtCg00550 and AtCg00560 and AtCg00570 and AtCg00580 and AtCg00690 and AtCg00700
   KEGG R09503; MetaNetX MNXR112923

5273. photosystem II, EC 1.10.3.9
   2 H2O, water [chloroplast] + 4 H+, proton [chloroplast] + 4 Photon [chloroplast] + 2 Plastoquinone-9 [chloroplast] + 0.00847227 prot_G00024 [chloroplast] + 0.00585607 prot_G00137 [chloroplast] + 0.00852701 prot_G00232 [chloroplast] + 0.0043989 prot_G00284 [chloroplast] + 0.00411388 prot_G00503 [chloroplast] + 0.00354605 prot_G00579 [chloroplast] + 0.0105973 prot_G00800 [chloroplast] + 0.00334461 prot_G00816 [chloroplast] + 0.00747528 prot_G01199 [chloroplast] + 0.0170967 prot_G01639 [chloroplast] + 0.0118793 prot_G01726 [chloroplast] + 0.0033811 prot_G01740 [chloroplast] + 0.014829 prot_G01779 [chloroplast] + 0.0144323 prot_P56761 [chloroplast] + 0.00342562 prot_P56779 [chloroplast] + 0.00150243 prot_P56781 [chloroplast] + 0.0025454 prot_P56782 [chloroplast] + 0.00239724 prot_P56790 [chloroplast] + 0.00163125 prot_P60129 [chloroplast] + 0.00139477 prot_P61839 [chloroplast] + 0.00161446 prot_P62095 [chloroplast] + 0.00152104 prot_P62100 [chloroplast] + 0.00138054 prot_P62109 [chloroplast] + 0.00172321 prot_P62113 [chloroplast] -> O2, oxygen [chloroplast] + 4 H+, proton [thylakoidLumen] + 2 Plastoquinol-9 [chloroplast]
   Genes: ATTanz_1_CG10040 and ATTanz_1_CG10430 and ATTanz_1_CG10930 and ATTanz_1_CG11160 and ATTanz_1_1G15490 and ATTanz_1_1G42390 and ATTanz_1_1G59910 and ATTanz_1_1G70640 and ATTanz_1_2G14190 and ATTanz_1_2G29960 and ATTanz_1_3G30260 and ATTanz_1_3G46540 and ATTanz_1_4G14150 and AtCg00070 and AtCg00080 and AtCg00220 and AtCg00270 and AtCg00300 and AtCg00550 and AtCg00560 and AtCg00570 and AtCg00580 and AtCg00690 and AtCg00700
   KEGG R09503; MetaNetX MNXR112923

5274. photosystem II, EC 1.10.3.9
   2 H2O, water [chloroplast] + 4 H+, proton [chloroplast] + 4 Photon [chloroplast] + 2 Plastoquinone-9 [chloroplast] + 0.00847227 prot_G00024 [chloroplast] + 0.00585607 prot_G00137 [chloroplast] + 0.00852701 prot_G00232 [chloroplast] + 0.0043989 prot_G00284 [chloroplast] + 0.00411388 prot_G00503 [chloroplast] + 0.00354605 prot_G00579 [chloroplast] + 0.0105973 prot_G00800 [chloroplast] + 0.00334461 prot_G00816 [chloroplast] + 0.00747528 prot_G01199 [chloroplast] + 0.0162694 prot_G01576 [chloroplast] + 0.0118793 prot_G01726 [chloroplast] + 0.0033811 prot_G01765 [chloroplast] + 0.014829 prot_G01779 [chloroplast] + 0.0144323 prot_P56761 [chloroplast] + 0.00342562 prot_P56779 [chloroplast] + 0.00150243 prot_P56781 [chloroplast] + 0.0025454 prot_P56782 [chloroplast] + 0.00239724 prot_P56790 [chloroplast] + 0.00163125 prot_P60129 [chloroplast] + 0.00139477 prot_P61839 [chloroplast] + 0.00161446 prot_P62095 [chloroplast] + 0.00152104 prot_P62100 [chloroplast] + 0.00138054 prot_P62109 [chloroplast] + 0.00172321 prot_P62113 [chloroplast] -> O2, oxygen [chloroplast] + 4 H+, proton [thylakoidLumen] + 2 Plastoquinol-9 [chloroplast]
   Genes: ATTanz_1_CG10040 and ATTanz_1_CG10430 and ATTanz_1_CG10730 and ATTanz_1_CG11360 and ATTanz_1_1G15490 and ATTanz_1_1G42390 and ATTanz_1_1G59910 and ATTanz_1_1G70640 and ATTanz_1_2G14190 and ATTanz_1_2G29960 and ATTanz_1_3G30260 and ATTanz_1_3G46540 and ATTanz_1_4G14150 and AtCg00070 and AtCg00080 and AtCg00220 and AtCg00270 and AtCg00300 and AtCg00550 and AtCg00560 and AtCg00570 and AtCg00580 and AtCg00690 and AtCg00700
   KEGG R09503; MetaNetX MNXR112923

5275. photosystem II, EC 1.10.3.9
   2 H2O, water [chloroplast] + 4 H+, proton [chloroplast] + 4 Photon [chloroplast] + 2 Plastoquinone-9 [chloroplast] + 0.00847227 prot_G00024 [chloroplast] + 0.00585607 prot_G00137 [chloroplast] + 0.00852701 prot_G00232 [chloroplast] + 0.0043989 prot_G00284 [chloroplast] + 0.00411388 prot_G00503 [chloroplast] + 0.00354605 prot_G00579 [chloroplast] + 0.0105973 prot_G00800 [chloroplast] + 0.00334461 prot_G00816 [chloroplast] + 0.00747528 prot_G01199 [chloroplast] + 0.0162694 prot_G01576 [chloroplast] + 0.0033811 prot_G01636 [chloroplast] + 0.0266649 prot_G01696 [chloroplast] + 0.0118793 prot_G01706 [chloroplast] + 0.0144323 prot_P56761 [chloroplast] + 0.00342562 prot_P56779 [chloroplast] + 0.00150243 prot_P56781 [chloroplast] + 0.0025454 prot_P56782 [chloroplast] + 0.00239724 prot_P56790 [chloroplast] + 0.00163125 prot_P60129 [chloroplast] + 0.00139477 prot_P61839 [chloroplast] + 0.00161446 prot_P62095 [chloroplast] + 0.00152104 prot_P62100 [chloroplast] + 0.00138054 prot_P62109 [chloroplast] + 0.00172321 prot_P62113 [chloroplast] -> O2, oxygen [chloroplast] + 4 H+, proton [thylakoidLumen] + 2 Plastoquinol-9 [chloroplast]
   Genes: ATTanz_1_CG10190 and ATTanz_1_CG10590 and ATTanz_1_CG10730 and ATTanz_1_CG11040 and ATTanz_1_1G15490 and ATTanz_1_1G42390 and ATTanz_1_1G59910 and ATTanz_1_1G70640 and ATTanz_1_2G14190 and ATTanz_1_2G29960 and ATTanz_1_3G30260 and ATTanz_1_3G46540 and ATTanz_1_4G14150 and AtCg00070 and AtCg00080 and AtCg00220 and AtCg00270 and AtCg00300 and AtCg00550 and AtCg00560 and AtCg00570 and AtCg00580 and AtCg00690 and AtCg00700
   KEGG R09503; MetaNetX MNXR112923

5276. photosystem II, EC 1.10.3.9
   2 H2O, water [chloroplast] + 4 H+, proton [chloroplast] + 4 Photon [chloroplast] + 2 Plastoquinone-9 [chloroplast] + 0.00847227 prot_G00024 [chloroplast] + 0.00585607 prot_G00137 [chloroplast] + 0.00852701 prot_G00232 [chloroplast] + 0.0043989 prot_G00284 [chloroplast] + 0.00411388 prot_G00503 [chloroplast] + 0.00354605 prot_G00579 [chloroplast] + 0.0105973 prot_G00800 [chloroplast] + 0.00334461 prot_G00816 [chloroplast] + 0.00747528 prot_G01199 [chloroplast] + 0.0033811 prot_G01568 [chloroplast] + 0.0170967 prot_G01601 [chloroplast] + 0.0266649 prot_G01698 [chloroplast] + 0.0118793 prot_G01726 [chloroplast] + 0.0144323 prot_P56761 [chloroplast] + 0.00342562 prot_P56779 [chloroplast] + 0.00150243 prot_P56781 [chloroplast] + 0.0025454 prot_P56782 [chloroplast] + 0.00239724 prot_P56790 [chloroplast] + 0.00163125 prot_P60129 [chloroplast] + 0.00139477 prot_P61839 [chloroplast] + 0.00161446 prot_P62095 [chloroplast] + 0.00152104 prot_P62100 [chloroplast] + 0.00138054 prot_P62109 [chloroplast] + 0.00172321 prot_P62113 [chloroplast] -> O2, oxygen [chloroplast] + 4 H+, proton [thylakoidLumen] + 2 Plastoquinol-9 [chloroplast]
   Genes: ATTanz_1_CG10040 and ATTanz_1_CG10540 and ATTanz_1_CG10940 and ATTanz_1_CG11030 and ATTanz_1_1G15490 and ATTanz_1_1G42390 and ATTanz_1_1G59910 and ATTanz_1_1G70640 and ATTanz_1_2G14190 and ATTanz_1_2G29960 and ATTanz_1_3G30260 and ATTanz_1_3G46540 and ATTanz_1_4G14150 and AtCg00070 and AtCg00080 and AtCg00220 and AtCg00270 and AtCg00300 and AtCg00550 and AtCg00560 and AtCg00570 and AtCg00580 and AtCg00690 and AtCg00700
   KEGG R09503; MetaNetX MNXR112923

5277. photosystem II, EC 1.10.3.9
   2 H2O, water [chloroplast] + 4 H+, proton [chloroplast] + 4 Photon [chloroplast] + 2 Plastoquinone-9 [chloroplast] + 0.00847227 prot_G00024 [chloroplast] + 0.00585607 prot_G00137 [chloroplast] + 0.00852701 prot_G00232 [chloroplast] + 0.0043989 prot_G00284 [chloroplast] + 0.00411388 prot_G00503 [chloroplast] + 0.00354605 prot_G00579 [chloroplast] + 0.0105973 prot_G00800 [chloroplast] + 0.00334461 prot_G00816 [chloroplast] + 0.00747528 prot_G01199 [chloroplast] + 0.0033811 prot_G01636 [chloroplast] + 0.0170967 prot_G01639 [chloroplast] + 0.0266649 prot_G01698 [chloroplast] + 0.0118793 prot_G01726 [chloroplast] + 0.0144323 prot_P56761 [chloroplast] + 0.00342562 prot_P56779 [chloroplast] + 0.00150243 prot_P56781 [chloroplast] + 0.0025454 prot_P56782 [chloroplast] + 0.00239724 prot_P56790 [chloroplast] + 0.00163125 prot_P60129 [chloroplast] + 0.00139477 prot_P61839 [chloroplast] + 0.00161446 prot_P62095 [chloroplast] + 0.00152104 prot_P62100 [chloroplast] + 0.00138054 prot_P62109 [chloroplast] + 0.00172321 prot_P62113 [chloroplast] -> O2, oxygen [chloroplast] + 4 H+, proton [thylakoidLumen] + 2 Plastoquinol-9 [chloroplast]
   Genes: ATTanz_1_CG10040 and ATTanz_1_CG10540 and ATTanz_1_CG10930 and ATTanz_1_CG11040 and ATTanz_1_1G15490 and ATTanz_1_1G42390 and ATTanz_1_1G59910 and ATTanz_1_1G70640 and ATTanz_1_2G14190 and ATTanz_1_2G29960 and ATTanz_1_3G30260 and ATTanz_1_3G46540 and ATTanz_1_4G14150 and AtCg00070 and AtCg00080 and AtCg00220 and AtCg00270 and AtCg00300 and AtCg00550 and AtCg00560 and AtCg00570 and AtCg00580 and AtCg00690 and AtCg00700
   KEGG R09503; MetaNetX MNXR112923

5278. photosystem II, EC 1.10.3.9
   2 H2O, water [chloroplast] + 4 H+, proton [chloroplast] + 4 Photon [chloroplast] + 2 Plastoquinone-9 [chloroplast] + 0.00847227 prot_G00024 [chloroplast] + 0.00585607 prot_G00137 [chloroplast] + 0.00852701 prot_G00232 [chloroplast] + 0.0043989 prot_G00284 [chloroplast] + 0.00411388 prot_G00503 [chloroplast] + 0.00354605 prot_G00579 [chloroplast] + 0.0105973 prot_G00800 [chloroplast] + 0.00334461 prot_G00816 [chloroplast] + 0.00747528 prot_G01199 [chloroplast] + 0.0118793 prot_G01575 [chloroplast] + 0.0162694 prot_G01576 [chloroplast] + 0.0266649 prot_G01698 [chloroplast] + 0.0033811 prot_G01740 [chloroplast] + 0.0144323 prot_P56761 [chloroplast] + 0.00342562 prot_P56779 [chloroplast] + 0.00150243 prot_P56781 [chloroplast] + 0.0025454 prot_P56782 [chloroplast] + 0.00239724 prot_P56790 [chloroplast] + 0.00163125 prot_P60129 [chloroplast] + 0.00139477 prot_P61839 [chloroplast] + 0.00161446 prot_P62095 [chloroplast] + 0.00152104 prot_P62100 [chloroplast] + 0.00138054 prot_P62109 [chloroplast] + 0.00172321 prot_P62113 [chloroplast] -> O2, oxygen [chloroplast] + 4 H+, proton [thylakoidLumen] + 2 Plastoquinol-9 [chloroplast]
   Genes: ATTanz_1_CG10110 and ATTanz_1_CG10540 and ATTanz_1_CG10730 and ATTanz_1_CG11160 and ATTanz_1_1G15490 and ATTanz_1_1G42390 and ATTanz_1_1G59910 and ATTanz_1_1G70640 and ATTanz_1_2G14190 and ATTanz_1_2G29960 and ATTanz_1_3G30260 and ATTanz_1_3G46540 and ATTanz_1_4G14150 and AtCg00070 and AtCg00080 and AtCg00220 and AtCg00270 and AtCg00300 and AtCg00550 and AtCg00560 and AtCg00570 and AtCg00580 and AtCg00690 and AtCg00700
   KEGG R09503; MetaNetX MNXR112923

5279. photosystem II, EC 1.10.3.9
   2 H2O, water [chloroplast] + 4 H+, proton [chloroplast] + 4 Photon [chloroplast] + 2 Plastoquinone-9 [chloroplast] + 0.00847227 prot_G00024 [chloroplast] + 0.00585607 prot_G00137 [chloroplast] + 0.00852701 prot_G00232 [chloroplast] + 0.0043989 prot_G00284 [chloroplast] + 0.00411388 prot_G00503 [chloroplast] + 0.00354605 prot_G00579 [chloroplast] + 0.00334461 prot_G00816 [chloroplast] + 0.00721216 prot_G01079 [chloroplast] + 0.0106338 prot_G01365 [chloroplast] + 0.0118793 prot_G01589 [chloroplast] + 0.0266649 prot_G01619 [chloroplast] + 0.0033811 prot_G01664 [chloroplast] + 0.0170967 prot_G01673 [chloroplast] + 0.0144323 prot_P56761 [chloroplast] + 0.00342562 prot_P56779 [chloroplast] + 0.00150243 prot_P56781 [chloroplast] + 0.0025454 prot_P56782 [chloroplast] + 0.00239724 prot_P56790 [chloroplast] + 0.00163125 prot_P60129 [chloroplast] + 0.00139477 prot_P61839 [chloroplast] + 0.00161446 prot_P62095 [chloroplast] + 0.00152104 prot_P62100 [chloroplast] + 0.00138054 prot_P62109 [chloroplast] + 0.00172321 prot_P62113 [chloroplast] -> O2, oxygen [chloroplast] + 4 H+, proton [thylakoidLumen] + 2 Plastoquinol-9 [chloroplast]
   Genes: ATTanz_1_CG10300 and ATTanz_1_CG10500 and ATTanz_1_CG11250 and ATTanz_1_CG11260 and ATTanz_1_1G15490 and ATTanz_1_1G42390 and ATTanz_1_1G59910 and ATTanz_1_1G70640 and ATTanz_1_2G14190 and ATTanz_1_2G29960 and ATTanz_1_3G30260 and ATTanz_1_4G28350 and ATTanz_1_5G66040 and AtCg00070 and AtCg00080 and AtCg00220 and AtCg00270 and AtCg00300 and AtCg00550 and AtCg00560 and AtCg00570 and AtCg00580 and AtCg00690 and AtCg00700
   KEGG R09503; MetaNetX MNXR112923

5280. photosystem II, EC 1.10.3.9
   2 H2O, water [chloroplast] + 4 H+, proton [chloroplast] + 4 Photon [chloroplast] + 2 Plastoquinone-9 [chloroplast] + 0.00847227 prot_G00024 [chloroplast] + 0.00585607 prot_G00137 [chloroplast] + 0.00852701 prot_G00232 [chloroplast] + 0.0043989 prot_G00284 [chloroplast] + 0.00411388 prot_G00503 [chloroplast] + 0.00354605 prot_G00579 [chloroplast] + 0.0105973 prot_G00800 [chloroplast] + 0.00334461 prot_G00816 [chloroplast] + 0.00747528 prot_G01199 [chloroplast] + 0.0170967 prot_G01601 [chloroplast] + 0.0033811 prot_G01636 [chloroplast] + 0.0118793 prot_G01726 [chloroplast] + 0.014829 prot_G01779 [chloroplast] + 0.0144323 prot_P56761 [chloroplast] + 0.00342562 prot_P56779 [chloroplast] + 0.00150243 prot_P56781 [chloroplast] + 0.0025454 prot_P56782 [chloroplast] + 0.00239724 prot_P56790 [chloroplast] + 0.00163125 prot_P60129 [chloroplast] + 0.00139477 prot_P61839 [chloroplast] + 0.00161446 prot_P62095 [chloroplast] + 0.00152104 prot_P62100 [chloroplast] + 0.00138054 prot_P62109 [chloroplast] + 0.00172321 prot_P62113 [chloroplast] -> O2, oxygen [chloroplast] + 4 H+, proton [thylakoidLumen] + 2 Plastoquinol-9 [chloroplast]
   Genes: ATTanz_1_CG10040 and ATTanz_1_CG10430 and ATTanz_1_CG11030 and ATTanz_1_CG11040 and ATTanz_1_1G15490 and ATTanz_1_1G42390 and ATTanz_1_1G59910 and ATTanz_1_1G70640 and ATTanz_1_2G14190 and ATTanz_1_2G29960 and ATTanz_1_3G30260 and ATTanz_1_3G46540 and ATTanz_1_4G14150 and AtCg00070 and AtCg00080 and AtCg00220 and AtCg00270 and AtCg00300 and AtCg00550 and AtCg00560 and AtCg00570 and AtCg00580 and AtCg00690 and AtCg00700
   KEGG R09503; MetaNetX MNXR112923

5281. photosystem II, EC 1.10.3.9
   2 H2O, water [chloroplast] + 4 H+, proton [chloroplast] + 4 Photon [chloroplast] + 2 Plastoquinone-9 [chloroplast] + 0.00847227 prot_G00024 [chloroplast] + 0.00585607 prot_G00137 [chloroplast] + 0.00852701 prot_G00232 [chloroplast] + 0.0043989 prot_G00284 [chloroplast] + 0.00411388 prot_G00503 [chloroplast] + 0.00354605 prot_G00579 [chloroplast] + 0.0105973 prot_G00800 [chloroplast] + 0.00334461 prot_G00816 [chloroplast] + 0.00747528 prot_G01199 [chloroplast] + 0.0033811 prot_G01568 [chloroplast] + 0.0162694 prot_G01576 [chloroplast] + 0.0106965 prot_G01588 [chloroplast] + 0.0266649 prot_G01619 [chloroplast] + 0.0144323 prot_P56761 [chloroplast] + 0.00342562 prot_P56779 [chloroplast] + 0.00150243 prot_P56781 [chloroplast] + 0.0025454 prot_P56782 [chloroplast] + 0.00239724 prot_P56790 [chloroplast] + 0.00163125 prot_P60129 [chloroplast] + 0.00139477 prot_P61839 [chloroplast] + 0.00161446 prot_P62095 [chloroplast] + 0.00152104 prot_P62100 [chloroplast] + 0.00138054 prot_P62109 [chloroplast] + 0.00172321 prot_P62113 [chloroplast] -> O2, oxygen [chloroplast] + 4 H+, proton [thylakoidLumen] + 2 Plastoquinol-9 [chloroplast]
   Genes: ATTanz_1_CG10360 and ATTanz_1_CG10500 and ATTanz_1_CG10730 and ATTanz_1_CG10940 and ATTanz_1_1G15490 and ATTanz_1_1G42390 and ATTanz_1_1G59910 and ATTanz_1_1G70640 and ATTanz_1_2G14190 and ATTanz_1_2G29960 and ATTanz_1_3G30260 and ATTanz_1_3G46540 and ATTanz_1_4G14150 and AtCg00070 and AtCg00080 and AtCg00220 and AtCg00270 and AtCg00300 and AtCg00550 and AtCg00560 and AtCg00570 and AtCg00580 and AtCg00690 and AtCg00700
   KEGG R09503; MetaNetX MNXR112923

5282. photosystem II, EC 1.10.3.9
   2 H2O, water [chloroplast] + 4 H+, proton [chloroplast] + 4 Photon [chloroplast] + 2 Plastoquinone-9 [chloroplast] + 0.00847227 prot_G00024 [chloroplast] + 0.00585607 prot_G00137 [chloroplast] + 0.00852701 prot_G00232 [chloroplast] + 0.0043989 prot_G00284 [chloroplast] + 0.00411388 prot_G00503 [chloroplast] + 0.00354605 prot_G00579 [chloroplast] + 0.0105973 prot_G00800 [chloroplast] + 0.00334461 prot_G00816 [chloroplast] + 0.00747528 prot_G01199 [chloroplast] + 0.0118793 prot_G01575 [chloroplast] + 0.0162694 prot_G01576 [chloroplast] + 0.0033811 prot_G01664 [chloroplast] + 0.014829 prot_G01779 [chloroplast] + 0.0144323 prot_P56761 [chloroplast] + 0.00342562 prot_P56779 [chloroplast] + 0.00150243 prot_P56781 [chloroplast] + 0.0025454 prot_P56782 [chloroplast] + 0.00239724 prot_P56790 [chloroplast] + 0.00163125 prot_P60129 [chloroplast] + 0.00139477 prot_P61839 [chloroplast] + 0.00161446 prot_P62095 [chloroplast] + 0.00152104 prot_P62100 [chloroplast] + 0.00138054 prot_P62109 [chloroplast] + 0.00172321 prot_P62113 [chloroplast] -> O2, oxygen [chloroplast] + 4 H+, proton [thylakoidLumen] + 2 Plastoquinol-9 [chloroplast]
   Genes: ATTanz_1_CG10110 and ATTanz_1_CG10430 and ATTanz_1_CG10730 and ATTanz_1_CG11260 and ATTanz_1_1G15490 and ATTanz_1_1G42390 and ATTanz_1_1G59910 and ATTanz_1_1G70640 and ATTanz_1_2G14190 and ATTanz_1_2G29960 and ATTanz_1_3G30260 and ATTanz_1_3G46540 and ATTanz_1_4G14150 and AtCg00070 and AtCg00080 and AtCg00220 and AtCg00270 and AtCg00300 and AtCg00550 and AtCg00560 and AtCg00570 and AtCg00580 and AtCg00690 and AtCg00700
   KEGG R09503; MetaNetX MNXR112923

5283. photosystem II, EC 1.10.3.9
   2 H2O, water [chloroplast] + 4 H+, proton [chloroplast] + 4 Photon [chloroplast] + 2 Plastoquinone-9 [chloroplast] + 0.00847227 prot_G00024 [chloroplast] + 0.00585607 prot_G00137 [chloroplast] + 0.00852701 prot_G00232 [chloroplast] + 0.0043989 prot_G00284 [chloroplast] + 0.00411388 prot_G00503 [chloroplast] + 0.00354605 prot_G00579 [chloroplast] + 0.0105973 prot_G00800 [chloroplast] + 0.00334461 prot_G00816 [chloroplast] + 0.00747528 prot_G01199 [chloroplast] + 0.0162694 prot_G01576 [chloroplast] + 0.0266649 prot_G01619 [chloroplast] + 0.0033811 prot_G01664 [chloroplast] + 0.0118793 prot_G01726 [chloroplast] + 0.0144323 prot_P56761 [chloroplast] + 0.00342562 prot_P56779 [chloroplast] + 0.00150243 prot_P56781 [chloroplast] + 0.0025454 prot_P56782 [chloroplast] + 0.00239724 prot_P56790 [chloroplast] + 0.00163125 prot_P60129 [chloroplast] + 0.00139477 prot_P61839 [chloroplast] + 0.00161446 prot_P62095 [chloroplast] + 0.00152104 prot_P62100 [chloroplast] + 0.00138054 prot_P62109 [chloroplast] + 0.00172321 prot_P62113 [chloroplast] -> O2, oxygen [chloroplast] + 4 H+, proton [thylakoidLumen] + 2 Plastoquinol-9 [chloroplast]
   Genes: ATTanz_1_CG10040 and ATTanz_1_CG10500 and ATTanz_1_CG10730 and ATTanz_1_CG11260 and ATTanz_1_1G15490 and ATTanz_1_1G42390 and ATTanz_1_1G59910 and ATTanz_1_1G70640 and ATTanz_1_2G14190 and ATTanz_1_2G29960 and ATTanz_1_3G30260 and ATTanz_1_3G46540 and ATTanz_1_4G14150 and AtCg00070 and AtCg00080 and AtCg00220 and AtCg00270 and AtCg00300 and AtCg00550 and AtCg00560 and AtCg00570 and AtCg00580 and AtCg00690 and AtCg00700
   KEGG R09503; MetaNetX MNXR112923

5284. photosystem II, EC 1.10.3.9
   2 H2O, water [chloroplast] + 4 H+, proton [chloroplast] + 4 Photon [chloroplast] + 2 Plastoquinone-9 [chloroplast] + 0.00847227 prot_G00024 [chloroplast] + 0.00585607 prot_G00137 [chloroplast] + 0.00852701 prot_G00232 [chloroplast] + 0.0043989 prot_G00284 [chloroplast] + 0.00411388 prot_G00503 [chloroplast] + 0.00354605 prot_G00579 [chloroplast] + 0.0105973 prot_G00800 [chloroplast] + 0.00334461 prot_G00816 [chloroplast] + 0.00747528 prot_G01199 [chloroplast] + 0.0033811 prot_G01568 [chloroplast] + 0.0118793 prot_G01575 [chloroplast] + 0.0170967 prot_G01639 [chloroplast] + 0.0266649 prot_G01698 [chloroplast] + 0.0144323 prot_P56761 [chloroplast] + 0.00342562 prot_P56779 [chloroplast] + 0.00150243 prot_P56781 [chloroplast] + 0.0025454 prot_P56782 [chloroplast] + 0.00239724 prot_P56790 [chloroplast] + 0.00163125 prot_P60129 [chloroplast] + 0.00139477 prot_P61839 [chloroplast] + 0.00161446 prot_P62095 [chloroplast] + 0.00152104 prot_P62100 [chloroplast] + 0.00138054 prot_P62109 [chloroplast] + 0.00172321 prot_P62113 [chloroplast] -> O2, oxygen [chloroplast] + 4 H+, proton [thylakoidLumen] + 2 Plastoquinol-9 [chloroplast]
   Genes: ATTanz_1_CG10110 and ATTanz_1_CG10540 and ATTanz_1_CG10930 and ATTanz_1_CG10940 and ATTanz_1_1G15490 and ATTanz_1_1G42390 and ATTanz_1_1G59910 and ATTanz_1_1G70640 and ATTanz_1_2G14190 and ATTanz_1_2G29960 and ATTanz_1_3G30260 and ATTanz_1_3G46540 and ATTanz_1_4G14150 and AtCg00070 and AtCg00080 and AtCg00220 and AtCg00270 and AtCg00300 and AtCg00550 and AtCg00560 and AtCg00570 and AtCg00580 and AtCg00690 and AtCg00700
   KEGG R09503; MetaNetX MNXR112923

Subsystem: Lightreactions